One subsystem of SciMM904wyr1 (JBEI/jqmm), a genome-scale metabolic model of Saccharomyces cerevisiae S288C: 4 reactions and 6 genes.

- chorismate + L-Glutamine → Anthranilate + L-Glutamate + H+ + Pyruvate in the cytosol. Anthranilate synthase (EC 4.1.3.27), encoded by TRP2 and TRP3.
- ATP + L-Glutamate + Ammonium → ADP + L-Glutamine + H+ + Phosphate in the cytosol. Glutamine synthetase (EC 6.3.1.2), encoded by GLN1.
- D-Fructose 6-phosphate + L-Glutamine → D-Glucosamine 6-phosphate + L-Glutamate in the cytosol. Glutamine-fructose-6-phosphate transaminase (EC 2.6.1.16), encoded by YMR085W or GFA1 or YMR084W.
- L-Glutamine + H2O → L-Glutamate + Ammonium in the cytosol. Glutaminase (EC 1.4.1.13, 1.4.7.1, 3.5.1.2), no gene assigned.

Subsystem: Glutamine Metabolism